Pathway: Mycolic acid biosynthesis - Sinorhizobium meliloti SM11
KEGG pathway smx00074
Organism: Sinorhizobium meliloti SM11 (Prokaryotes > Bacteria > Alphaproteobacteria > Sinorhizobium)
Derived from the reference map by orthology, which does not show that the pathway is active here.
Class: Metabolism > Lipid metabolism

[Reactions]
  Malonyl-CoA + Acyl-carrier protein => Malonyl-[acyl-carrier protein]. Malonyl-CoA + Acyl-carrier protein <=> CoA + Malonyl-[acyl-carrier protein] (R01626, EC 2.3.1.39). Catalysed by [acyl-carrier-protein] S-malonyltransferase: fabD (SM11_chr2523).
  Apo-[acyl-carrier protein] => Acyl-carrier protein. CoA + Apo-[acyl-carrier protein] <=> Adenosine 3',5'-bisphosphate + Acyl-carrier protein (R01625, EC 2.7.8.7). Catalysed by holo-[acyl-carrier protein] synthase: acpS (SM11_chr0733).

[Other genes on the map]
  SM11_chr0950: Acyl carrier protein [K02078]
  acpP1 (SM11_chr1812): Acyl carrier protein [K02078]
  acpP2 (SM11_chr2410): acyl carrier protein [K02078]
  acpP3 (SM11_chr2521): acyl carrier protein [K02078]
  SM11_pC0140: acyl carrier protein (ACP) [K02078]
  SM11_pD0965: Acyl carrier protein [K02078]
  acpP (SM11_pD1038): Acyl carrier protein [K02078]
